Path2Models BMID000000141835: Nitrotoluene degradation
Organism: Gallibacterium anatis (strain UMN179)
3 reactions and 1 gene.
The model assigns no subsystems; reactions are grouped by the KEGG pathway of their KEGG reaction, so a group may be only a fragment of its pathway. Arrows are two-way because the pipeline did not curate directions.

1. R08042 (MNXR17785_i), EC 1.-.-.-
   H2O + 2-hydroxylamino-4,6-dinitrotoluene + 2 NAD(+) ⇌ 2 H(+) + 2 NADH(2-) + 2,4,6-trinitrotoluene  (intracellular)
   Genes: UMN179_00638
   KEGG R08042

2. R08017 (MNXR17762_i), EC 1.-.-.-
   2 H(+) + 2 NADH(2-) + 2,4,6-trinitrotoluene ⇌ 4-hydroxylamino-2,6-dinitrotoluene + H2O + 2 NAD(+)  (intracellular)
   Genes: UMN179_00638
   KEGG R08017

3. R08014 (MNXR8970_i), EC 1.-.-.-, 1.7.1.-
   2 H(+) + 2,4,6-trinitrotoluene + 2 NADPH ⇌ 4-hydroxylamino-2,6-dinitrotoluene + H2O + 2 NADP(+)  (intracellular)
   Genes: UMN179_00638
   KEGG R08014